# Carbon metabolism - Rhodococcus sp. SGAir0479
KEGG pathway rhsq01200
Organism: Rhodococcus sp. SGAir0479 (Prokaryotes > Bacteria > Actinomycetota > Rhodococcus)
Derived from the reference map by orthology, which does not show that the pathway is active here.
Only part of this genome's gene assignments is listed here.
Class: Pathway map

## Glycolysis (Embden-Meyerhof pathway), glucose => pyruvate (module M00001, complete in this genome)
1) alpha-D-Glucose => alpha-D-Glucose 6-phosphate. ATP + alpha-D-Glucose <=> ADP + alpha-D-Glucose 6-phosphate (R01786, EC 2.7.1.2). Catalysed by glucokinase: E7742_16185. Alternatively: Polyphosphate + alpha-D-Glucose <=> Polyphosphate + alpha-D-Glucose 6-phosphate (R02189, EC 2.7.1.63). Catalysed by polyphosphate glucokinase: E7742_05925.
2) alpha-D-Glucose 6-phosphate <=> D-Fructose 6-phosphate. Reaction R13199.
3) D-Fructose 6-phosphate => D-Fructose 1,6-bisphosphate. ATP + D-Fructose 6-phosphate <=> ADP + D-Fructose 1,6-bisphosphate (R00756, EC 2.7.1.11). Catalysed by ATP-dependent phosphofructokinase / diphosphate-dependent phosphofructokinase: E7742_11865.
4) D-Fructose 1,6-bisphosphate <=> Glycerone phosphate + D-Glyceraldehyde 3-phosphate (R01068, EC 4.1.2.13). Catalysed by fructose-bisphosphate aldolase, class II: fbaA (E7742_15520).
5) Glycerone phosphate <=> D-Glyceraldehyde 3-phosphate. Reaction R01015.
6) D-Glyceraldehyde 3-phosphate <=> 3-Phospho-D-glyceroyl phosphate. D-Glyceraldehyde 3-phosphate + Orthophosphate + NAD+ <=> 3-Phospho-D-glyceroyl phosphate + NADH + H+ (R01061, EC 1.2.1.12). Catalysed by glyceraldehyde 3-phosphate dehydrogenase (phosphorylating): gap (E7742_06760).
7) 3-Phospho-D-glyceroyl phosphate <=> 3-Phospho-D-glycerate. Reaction R01512.
8) 3-Phospho-D-glycerate <=> 2-Phospho-D-glycerate. 2-Phospho-D-glycerate <=> 3-Phospho-D-glycerate (R01518, EC 5.4.2.11). Catalysed by 2,3-bisphosphoglycerate-dependent phosphoglycerate mutase: E7742_14725.
9) 2-Phospho-D-glycerate <=> Phosphoenolpyruvate. Reaction R00658.
10) Phosphoenolpyruvate => Pyruvate. ATP + Pyruvate <=> ADP + Phosphoenolpyruvate (R00200, EC 2.7.1.40). Catalysed by pyruvate kinase: pyk (E7742_08755).

## Pentose phosphate pathway, oxidative phase, glucose-6P => ribulose-5P (module M00006, partly present)
1) beta-D-Glucose 6-phosphate => D-Glucono-1,5-lactone 6-phosphate. Reaction R02736 or R10907.
2) D-Glucono-1,5-lactone 6-phosphate => 6-Phospho-D-gluconate. D-Glucono-1,5-lactone 6-phosphate + H2O <=> 6-Phospho-D-gluconate (R02035, EC 3.1.1.31). Catalysed by 6-phosphogluconolactonase: pgl (E7742_06800).
3) 6-Phospho-D-gluconate => D-Ribulose 5-phosphate. 6-Phospho-D-gluconate + NADP+ <=> D-Ribulose 5-phosphate + CO2 + NADPH + H+ (R01528, EC 1.1.1.44). Catalysed by 6-phosphogluconate dehydrogenase: gndA (E7742_08150), gnd (E7742_18815). Alternatively: 6-Phospho-D-gluconate + NAD+ <=> D-Ribulose 5-phosphate + CO2 + NADH + H+ (R10221, EC 1.1.1.343). Catalysed by 6-phosphogluconate dehydrogenase: gndA, gnd.

## Glycine cleavage system (module M00621, partly present)
1) Glycine + Lipoylprotein => [Protein]-S8-aminomethyldihydrolipoyllysine + CO2. Reaction R03425.
2) [Protein]-S8-aminomethyldihydrolipoyllysine + Tetrahydrofolate <=> Dihydrolipoylprotein + 5,10-Methylenetetrahydrofolate + Ammonia (R04125, EC 2.1.2.10). Catalysed by glycine cleavage system T protein (aminomethyltransferase): gcvT (E7742_10085).
3) Dihydrolipoylprotein => Lipoylprotein. Dihydrolipoylprotein + NAD+ <=> Lipoylprotein + NADH + H+ (R03815, EC 1.8.1.4). Catalysed by dihydrolipoyl dehydrogenase: lpdA (E7742_15030).
4) From the substrate of step 2: Glycine + Tetrahydrofolate => Ammonia + 5,10-Methylenetetrahydrofolate. Glycine + Tetrahydrofolate + NAD+ <=> 5,10-Methylenetetrahydrofolate + Ammonia + CO2 + NADH + H+ (R01221, EC 1.4.1.27). Catalysed by dihydrolipoyl dehydrogenase: lpdA; glycine cleavage system T protein (aminomethyltransferase): gcvT; glycine cleavage system H protein: gcvH (E7742_08275).

## Further reactions
  3-Hydroxypropionyl-CoA => Propenoyl-CoA. 3-Hydroxypropionyl-CoA <=> Propenoyl-CoA + H2O (R03045, EC 4.2.1.17). Catalysed by 3-hydroxyacyl-CoA dehydrogenase / enoyl-CoA hydratase / 3-hydroxybutyryl-CoA epimerase: E7742_20370.
  (R)-Methylmalonyl-CoA <=> Succinyl-CoA (R00833, EC 5.4.99.2). Catalysed by methylmalonyl-CoA mutase: mutA (E7742_07055), scpA (E7742_07060).
  Succinate <=> Fumarate. Quinone + Succinate <=> Hydroquinone + Fumarate (R02164, EC 1.3.5.1). Catalysed by succinate dehydrogenase flavoprotein subunit: E7742_09465, E7742_13195; succinate dehydrogenase membrane anchor subunit: E7742_13190.
  Fumarate <=> (S)-Malate. (S)-Malate <=> Fumarate + H2O (R01082, EC 4.2.1.2). Catalysed by fumarate hydratase, class I: E7742_02760.
  Crotonoyl-CoA <=> (S)-3-Hydroxybutanoyl-CoA. (S)-3-Hydroxybutanoyl-CoA <=> Crotonoyl-CoA + H2O (R03026, EC 4.2.1.17). Catalysed by 3-hydroxyacyl-CoA dehydrogenase / enoyl-CoA hydratase / 3-hydroxybutyryl-CoA epimerase: E7742_20370.
  (S)-3-Hydroxybutanoyl-CoA <=> Acetoacetyl-CoA. (S)-3-Hydroxybutanoyl-CoA + NAD+ <=> Acetoacetyl-CoA + NADH + H+ (R01975, EC 1.1.1.35). Catalysed by 3-hydroxyacyl-CoA dehydrogenase / enoyl-CoA hydratase / 3-hydroxybutyryl-CoA epimerase: E7742_20370.
  Succinate <=> Succinyl-CoA. ATP + Succinate + CoA <=> ADP + Orthophosphate + Succinyl-CoA (R00405, EC 6.2.1.5). Catalysed by succinyl-CoA synthetase alpha subunit: sucD (E7742_01725); succinyl-CoA synthetase beta subunit: sucC (E7742_01720).
  D-Fructose 1,6-bisphosphate => D-Fructose 6-phosphate. D-Fructose 1,6-bisphosphate + H2O <=> D-Fructose 6-phosphate + Orthophosphate (R00762, EC 3.1.3.11). Catalysed by fructose-1,6-bisphosphatase II: glpX (E7742_02460).
  D-Erythrose 4-phosphate + Glycerone phosphate => Sedoheptulose 1,7-bisphosphate. Sedoheptulose 1,7-bisphosphate <=> Glycerone phosphate + D-Erythrose 4-phosphate (R01829, EC 4.1.2.13). Catalysed by fructose-bisphosphate aldolase, class II: fbaA.
  D-Erythrose 4-phosphate + D-Fructose 6-phosphate <=> Sedoheptulose 7-phosphate + D-Glyceraldehyde 3-phosphate. Sedoheptulose 7-phosphate + D-Glyceraldehyde 3-phosphate <=> D-Erythrose 4-phosphate + D-Fructose 6-phosphate (R08575, EC 2.2.1.2). Catalysed by transaldolase: tal (E7742_06815).
  Hydrogen peroxide => Oxygen. 2 Hydrogen peroxide <=> Oxygen + 2 H2O (R00009, EC 1.11.1.6). Catalysed by catalase: E7742_09330.
  5,10-Methylenetetrahydrofolate => 5-Methyltetrahydrofolate. 5-Methyltetrahydrofolate + NAD+ <=> 5,10-Methylenetetrahydrofolate + NADH + H+ (R07168, EC 1.5.1.54). Catalysed by methylenetetrahydrofolate reductase (NADH): metF (E7742_09865).
  O-Phospho-L-serine => L-Serine. O-Phospho-L-serine + H2O <=> L-Serine + Orthophosphate (R00582, EC 3.1.3.3). Catalysed by phosphoserine phosphatase: serB (E7742_12025).
  Oxaloacetate + Acetyl-CoA <=> Citrate. Citrate + CoA <=> Acetyl-CoA + H2O + Oxaloacetate (R00351, EC 2.3.3.5). Catalysed by 2-methylcitrate synthase: E7742_00630.
  L-Serine => O-Acetyl-L-serine. L-Serine + Acetyl-CoA <=> O-Acetyl-L-serine + CoA (R00586, EC 2.3.1.30). Catalysed by serine O-acetyltransferase: cysE (E7742_16210).
  Isocitrate => Glyoxylate. Isocitrate <=> Succinate + Glyoxylate (R00479, EC 4.1.3.1). Catalysed by isocitrate/methylisocitrate lyase: aceA (E7742_14950).
  Pyruvate => Acetyl-CoA. Pyruvate + CoA + NAD+ <=> Acetyl-CoA + CO2 + NADH + H+ (R00209, EC 1.2.1.104). Catalysed by pyruvate dehydrogenase E1 component: aceE (E7742_10325); dihydrolipoyl dehydrogenase: lpdA; pyruvate dehydrogenase E2 component (dihydrolipoyllysine-residue acetyltransferase): sucB (E7742_10100).
  2-Oxoglutarate => Succinyl-CoA. 2-Oxoglutarate + CoA + NAD+ <=> Succinyl-CoA + CO2 + NADH + H+ (R08549, EC 1.2.1.105). Catalysed by dihydrolipoyl dehydrogenase: lpdA.
  L-Serine => Ammonia + Pyruvate. L-Serine <=> Pyruvate + Ammonia (R00220, EC 4.3.1.19). Catalysed by threonine dehydratase: ilvA (E7742_09635).

## Other genes on the map
  prpB (E7742_00635): methylisocitrate lyase [K03417; EC 4.1.3.30]

## Modules complete in this genome
  Cysteine biosynthesis, serine => cysteine (M00021)
  Citrate cycle, first carbon oxidation, oxaloacetate => 2-oxoglutarate (M00010)
  Citrate cycle, second carbon oxidation, 2-oxoglutarate => oxaloacetate (M00011)
  Glyoxylate cycle (M00012)
  Glycolysis, core module involving three-carbon compounds (M00002)
  Glycolysis (Embden-Meyerhof pathway), glucose => pyruvate (M00001)
  Pentose phosphate pathway, non-oxidative phase, fructose-6P => ribose-5P (M00007)
  Pyruvate oxidation, pyruvate => acetyl-CoA (M00307)
  Methylcitrate cycle (M00982)
